One subsystem of Lactobacillus delbrueckii subsp. lactis strain KCCM 34717 (Tjmoutinho/Lactobacillus), a genome-scale metabolic model of Lactobacillus delbrueckii subsp. lactis: 6 reactions and 7 genes.
The model file names no subsystems; reactions are grouped by the subsystem or pathway that their identifiers have in BiGG, VMH, KEGG or MetaCyc, so a group may be only a fragment of its pathway.

1. beta-Alanyl-N(pai)-methyl-L-histidine hydrolase, EC 3.4.13.20, 3.4.13.5
   H2O + Anserine <-> beta-Alanine + 1-Methylhistidine  (cytosol)
   Genes: 29397_._15_._peg_._168 or 29397_._15_._peg_._276

2. N-Formyl-L-aspartate amidohydrolase, EC 3.5.1.15, 3.5.1.8
   H2O + N-Formyl-L-aspartate <-> L-Aspartate + Formate  (cytosol)
   Genes: 29397_._15_._peg_._1518

3. N-Formimino-L-glutamate formiminohydrolase, EC 3.5.3.8
   L-Glutamate + Formamide -> H2O + N-Formimino-L-glutamate  (cytosol)
   Genes: 29397_._15_._peg_._369

4. 5-Formiminotetrahydrofolate:L-glutamate N-formiminotransferase, EC 2.1.2.5
   L-Glutamate + 5-Formiminotetrahydrofolate <-> Tetrahydrofolate + N-Formimino-L-glutamate  (cytosol)
   Genes: 29397_._15_._peg_._393

5. L-histidine carboxy-lyase (histamine-forming), EC 4.1.1.22, 4.1.1.28
   H+ + L-Histidine <-> CO2 + Histamine  (cytosol)
   Genes: 29397_._15_._peg_._1314

6. D-erythro-1-(Imidazol-4-yl)glycerol 3-phosphate hydro-lyase, EC 4.2.1.19
   D-erythro-imidazol-glycerol-phosphate -> H2O + imidazole acetol-phosphate  (cytosol)
   Genes: 29397_._15_._peg_._531

Subsystem: Histidine metabolism